model_cameo (sulheim/iKS1317): Intracellular demand
Organism: Streptomyces coelicolor A3(2)
4 reactions.
The model file names no subsystems; reactions are grouped by the subsystem or pathway that their identifiers have in BiGG, VMH, KEGG or MetaCyc, so a group may be only a fragment of its pathway.

Boundary reactions, cytoplasm, leaves the system: p-Cresol; 5'-deoxyribose; Aminoacetaldehyde; S-Adenosyl-4-methylthio-2-oxobutanoate.